Triacylglycerol Degradation TG(20:1(11Z)/18:1(11Z)/18:2(9Z,12Z)) (SMP0013657, PW014521)

Organism: Arabidopsis thaliana
Category: Metabolite Pathway / Metabolic

Description
In higher plants, the primary seed storage reserve is triacylglycerol rather than carbohydrates. Thus, triacylglycerol degradation is an important pathway from which plants obtain energy for growth. First, triacylglycerol lipase, an enzyme localized to the oil body (storage vacuole) membrane, catalyzes the conversion of a triglyceride into a 1,2-diglyceride. Second, the predicted enzyme diglyceride lipase (coloured orange in the image) is theorized to catalyze the conversion of a 1,2-diglyceride iinto a 2-acylglycerol. Third, a 2-acylglycerol is spontaneously converted into a 1-monoglyceride. Fourth, acylhydrolase catalyzes the conversion of a 1-monoglyceride into glycerol. Fifth, glycerol kinase catalyzes the conversion of glycerol into glycerol 3-phosphate. Sixth, glycerol-3-phosphate dehydrogenase (coloured dark green in the image), localized to the mitochondrial inner membrane, catalyzes the conversion of glycerol 3-phosphate into glycerone phosphate.

Steps
1. TG(20:1(11Z)/18:1(11Z)/18:2(9Z,12Z)) + Water => DG(20:1(11Z)/18:1(11Z)/0:0) + Linoleic acid + Hydrogen Ion; catalysed by triacylglycerol lipase (SDP1); EC 3.1.1.3
2. DG(20:1(11Z)/18:1(11Z)/0:0) + Water => Hydrogen Ion + MG(0:0/18:1(11Z)/0:0) + 11Z-Eicosenoic acid; catalysed by diglyceride lipase (?); EC 3.1.1.34/3.1.1.79
3. MG(0:0/18:1(11Z)/0:0) => MG(18:1(11Z)/0:0/0:0); spontaneous
4. Water + MG(18:1(11Z)/0:0/0:0) => Glycerol + Hydrogen Ion + cis-Vaccenic acid; catalysed by acylhydrolase (DSEL); EC 3.1.1.23
5. Glycerol + Adenosine triphosphate <=> Adenosine diphosphate + Hydrogen Ion + Glycerol 3-phosphate; catalysed by glycerol kinase (NHO1); EC 2.7.1.30
6. Transport: Glycerol 3-phosphate [Cytosol] => Glycerol 3-phosphate [Mitochondrial Inner Membrane]; transporter: glycerol 3-phosphate transporter (?)
7. Glycerol 3-phosphate + an electron-transfer quinone => Glycerone phosphate + electron-transfer quinol; catalysed by glycerol-3-phosphate dehydrogenase (SDP6); EC 1.1.5.3

Linked pathways
diacylglycerol and triacylglycerol biosynthesis via TG(20:1(11Z)/18:1(11Z)/18:2(9Z,12Z))

Proteins
glycerol kinase (NHO1, Q9M8L4); acylhydrolase (DSEL, O49523); glycerol 3-phosphate transporter (?, Z0Z000); glycerol-3-phosphate dehydrogenase (SDP6, Q9SS48); diglyceride lipase (?, Z0Z000); triacylglycerol lipase (SDP1, Q9LZA6)

Metabolites
11Z-Eicosenoic acid; Adenosine diphosphate; Adenosine triphosphate; DG(20:1(11Z)/18:1(11Z)/0:0); Glycerol; Glycerol 3-phosphate; Glycerone phosphate; Hydrogen Ion; Linoleic acid; MG(0:0/18:1(11Z)/0:0); MG(18:1(11Z)/0:0/0:0); TG(20:1(11Z)/18:1(11Z)/18:2(9Z,12Z)); Water; an electron-transfer quinone; cis-Vaccenic acid; electron-transfer quinol

References
PMID 22303259, PMID 21477884, PMID 14756771, PMID 12586344, PMID 11130712, PMID 27862469, PMID 11130713